# Peptidoglycan biosynthesis - Pseudomonas sp. KUIN-1
KEGG pathway psku00550
Organism: Pseudomonas sp. KUIN-1 (Prokaryotes > Bacteria > other Gammaproteobacteria > Pseudomonas)
The steps and any description are KEGG's general ones. This genome's genes are matched to them by orthology.
Class: Metabolism > Glycan biosynthesis and metabolism

[Reactions]
UDP-N-acetyl-alpha-D-glucosamine => UDP-N-acetyl-3-(1-carboxyvinyl)-D-glucosamine. Phosphoenolpyruvate + UDP-N-acetyl-alpha-D-glucosamine <=> UDP-N-acetyl-3-(1-carboxyvinyl)-D-glucosamine + Orthophosphate (R00660, EC 2.5.1.7). Catalysed by UDP-N-acetylglucosamine 1-carboxyvinyltransferase: murA (KUIN1_41150).
UDP-N-acetyl-3-(1-carboxyvinyl)-D-glucosamine => UDP-N-acetylmuramate. UDP-N-acetylmuramate + NAD+ <=> UDP-N-acetyl-3-(1-carboxyvinyl)-D-glucosamine + NADH + H+ (R03191, EC 1.3.1.98). Catalysed by UDP-N-acetylmuramate dehydrogenase: murB (KUIN1_16200).
UDP-N-acetylmuramate => UDP-N-acetylmuramoyl-L-alanine. ATP + UDP-N-acetylmuramate + L-Alanine <=> ADP + Orthophosphate + UDP-N-acetylmuramoyl-L-alanine (R03193, EC 6.3.2.8). Catalysed by UDP-N-acetylmuramate--alanine ligase: murC (KUIN1_40820).
UDP-N-acetylmuramoyl-L-alanine => UDP-N-acetylmuramoyl-L-alanyl-D-glutamate. ATP + UDP-N-acetylmuramoyl-L-alanine + D-Glutamate <=> ADP + Orthophosphate + UDP-N-acetylmuramoyl-L-alanyl-D-glutamate (R02783, EC 6.3.2.9). Catalysed by UDP-N-acetylmuramoylalanine--D-glutamate ligase: murD (KUIN1_40850).
UDP-N-acetylmuramoyl-L-alanyl-gamma-D-glutamyl-L-lysine + D-Alanyl-D-alanine => UDPMurNAc(oyl-L-Ala-D-gamma-Glu-L-Lys-D-Ala-D-Ala). ATP + UDP-N-acetylmuramoyl-L-alanyl-gamma-D-glutamyl-L-lysine + D-Alanyl-D-alanine <=> ADP + Orthophosphate + UDPMurNAc(oyl-L-Ala-D-gamma-Glu-L-Lys-D-Ala-D-Ala) (R04573, EC 6.3.2.10). Catalysed by UDP-N-acetylmuramoyl-tripeptide--D-alanyl-D-alanine ligase: murF (KUIN1_40870).
UDPMurNAc(oyl-L-Ala-D-gamma-Glu-L-Lys-D-Ala-D-Ala) + di-trans,poly-cis-Undecaprenyl phosphate => MurAc(oyl-L-Ala-D-gamma-Glu-L-Lys-D-Ala-D-Ala)-diphospho-undecaprenol. UDPMurNAc(oyl-L-Ala-D-gamma-Glu-L-Lys-D-Ala-D-Ala) + di-trans,poly-cis-Undecaprenyl phosphate <=> UMP + MurAc(oyl-L-Ala-D-gamma-Glu-L-Lys-D-Ala-D-Ala)-diphospho-undecaprenol (R05629, EC 2.7.8.13). Catalysed by phospho-N-acetylmuramoyl-pentapeptide-transferase: mraY (KUIN1_40860).
MurAc(oyl-L-Ala-D-gamma-Glu-L-Lys-D-Ala-D-Ala)-diphospho-undecaprenol => Undecaprenyl-diphospho-N-acetylmuramoyl-(N-acetylglucosamine)-L-alanyl-gamma-D-glutamyl-L-lysyl-D-alanyl-D-alanine. MurAc(oyl-L-Ala-D-gamma-Glu-L-Lys-D-Ala-D-Ala)-diphospho-undecaprenol + UDP-N-acetyl-alpha-D-glucosamine <=> Undecaprenyl-diphospho-N-acetylmuramoyl-(N-acetylglucosamine)-L-alanyl-gamma-D-glutamyl-L-lysyl-D-alanyl-D-alanine + UDP (R05662, EC 2.4.1.227). Catalysed by UDP-N-acetylglucosamine--N-acetylmuramyl-(pentapeptide) pyrophosphoryl-undecaprenol N-acetylglucosamine transferase: murG (KUIN1_40830).
UDP-N-acetylmuramoyl-L-alanyl-D-glutamate => UDP-N-acetylmuramoyl-L-alanyl-gamma-D-glutamyl-meso-2,6-diaminopimelate. ATP + UDP-N-acetylmuramoyl-L-alanyl-D-glutamate + meso-2,6-Diaminoheptanedioate <=> ADP + Orthophosphate + UDP-N-acetylmuramoyl-L-alanyl-gamma-D-glutamyl-meso-2,6-diaminopimelate (R02788, EC 6.3.2.13). Catalysed by UDP-N-acetylmuramoyl-L-alanyl-D-glutamate--2,6-diaminopimelate ligase: murE (KUIN1_40880).
UDP-N-acetylmuramoyl-L-alanyl-gamma-D-glutamyl-meso-2,6-diaminopimelate + D-Alanyl-D-alanine => UDP-N-acetylmuramoyl-L-alanyl-D-glutamyl-6-carboxy-L-lysyl-D-alanyl-D-alanine. ATP + UDP-N-acetylmuramoyl-L-alanyl-gamma-D-glutamyl-meso-2,6-diaminopimelate + D-Alanyl-D-alanine <=> ADP + Orthophosphate + UDP-N-acetylmuramoyl-L-alanyl-D-glutamyl-6-carboxy-L-lysyl-D-alanyl-D-alanine (R04617, EC 6.3.2.10). Catalysed by UDP-N-acetylmuramoyl-tripeptide--D-alanyl-D-alanine ligase: murF.
UDP-N-acetylmuramoyl-L-alanyl-D-glutamyl-6-carboxy-L-lysyl-D-alanyl-D-alanine + di-trans,poly-cis-Undecaprenyl phosphate => Undecaprenyl-diphospho-N-acetylmuramoyl-L-alanyl-D-glutamyl-meso-2,6-diaminopimeloyl-D-alanyl-D-alanine. UDP-N-acetylmuramoyl-L-alanyl-D-glutamyl-6-carboxy-L-lysyl-D-alanyl-D-alanine + di-trans,poly-cis-Undecaprenyl phosphate <=> UMP + Undecaprenyl-diphospho-N-acetylmuramoyl-L-alanyl-D-glutamyl-meso-2,6-diaminopimeloyl-D-alanyl-D-alanine (R05630, EC 2.7.8.13). Catalysed by phospho-N-acetylmuramoyl-pentapeptide-transferase: mraY.
Undecaprenyl-diphospho-N-acetylmuramoyl-L-alanyl-D-glutamyl-meso-2,6-diaminopimeloyl-D-alanyl-D-alanine => Undecaprenyl-diphospho-N-acetylmuramoyl-(N-acetylglucosamine)-L-alanyl-D-glutamyl-meso-2,6-diaminopimeloyl-D-alanyl-D-alanine. Undecaprenyl-diphospho-N-acetylmuramoyl-L-alanyl-D-glutamyl-meso-2,6-diaminopimeloyl-D-alanyl-D-alanine + UDP-N-acetyl-alpha-D-glucosamine <=> Undecaprenyl-diphospho-N-acetylmuramoyl-(N-acetylglucosamine)-L-alanyl-D-glutamyl-meso-2,6-diaminopimeloyl-D-alanyl-D-alanine + UDP (R05032, EC 2.4.1.227). Catalysed by UDP-N-acetylglucosamine--N-acetylmuramyl-(pentapeptide) pyrophosphoryl-undecaprenol N-acetylglucosamine transferase: murG.
UDP-N-acetyl-3-(1-carboxyvinyl)-D-glucosamine => UDP-N-acetylmuramate. UDP-N-acetylmuramate + NADP+ <=> UDP-N-acetyl-3-(1-carboxyvinyl)-D-glucosamine + NADPH + H+ (R03192, EC 1.3.1.98). Catalysed by UDP-N-acetylmuramate dehydrogenase: murB.
D-Alanine <=> D-Alanyl-D-alanine. ATP + 2 D-Alanine <=> ADP + Orthophosphate + D-Alanyl-D-alanine (R01150, EC 6.3.2.4). Catalysed by D-alanine-D-alanine ligase: ddl_1 (KUIN1_38910), ddl_2 (KUIN1_40810).
trans,trans-Farnesyl diphosphate => di-trans,poly-cis-Undecaprenyl diphosphate. trans,trans-Farnesyl diphosphate + 8 Isopentenyl diphosphate <=> di-trans,poly-cis-Undecaprenyl diphosphate + 8 Diphosphate (R06447, EC 2.5.1.31). Catalysed by undecaprenyl diphosphate synthase: uppS (KUIN1_14300).
di-trans,poly-cis-Undecaprenyl diphosphate => di-trans,poly-cis-Undecaprenyl phosphate. di-trans,poly-cis-Undecaprenyl diphosphate + H2O <=> di-trans,poly-cis-Undecaprenyl phosphate + Orthophosphate (R05627, EC 3.6.1.27). Catalysed by undecaprenyl-diphosphatase: uppP (KUIN1_29270).

[Other genes on the map]
mtgA (KUIN1_47500): monofunctional biosynthetic peptidoglycan transglycosylase [K03814; EC 2.4.99.28]
KUIN1_04110: peptidoglycan glycosyltransferase [K05366; EC 2.4.99.28, 3.4.16.4]
KUIN1_08590: penicillin-binding protein 1B [K05365; EC 2.4.99.28, 3.4.16.4]
KUIN1_43870: penicillin-binding protein 1C [K05367; EC 2.4.99.28]
KUIN1_23080: peptidoglycan glycosyltransferase [K05515; EC 3.4.16.4]
KUIN1_43650: peptidoglycan glycosyltransferase [K05515; EC 3.4.16.4]
KUIN1_40890: peptidoglycan glycosyltransferase [K03587; EC 3.4.16.4]
KUIN1_43600: D-alanyl-D-alanine carboxypeptidase [K07258; EC 3.4.16.4]
KUIN1_21010: D-alanyl-D-alanine carboxypeptidase [K07259; EC 3.4.16.4, 3.4.21.-]
